Pentose phosphate pathway in Corynebacterium glucuronolyticum DSM 44120
Subsystem of EMBL GEMs Corynebacterium glucuronolyticum DSM 44120, a genome-scale metabolic model of Corynebacterium glucuronolyticum DSM 44120. It holds 8 reactions and 7 genes.
The model file names no subsystems; reactions are grouped by the subsystem or pathway that their identifiers have in BiGG, VMH, KEGG or MetaCyc, so a group may be only a fragment of its pathway.

1. Glucose 6-phosphate dehydrogenase (G6PDH2r), EC 1.1.1.49
   D-Glucose 6-phosphate + NADP+ ⇌ 6-phospho-D-glucono-1,5-lactone + H+ + NADPH  (cytosol)
   Genes: zwf

2. 6-phosphogluconolactonase (PGL), EC 3.1.1.31
   6-phospho-D-glucono-1,5-lactone + H2O → 6-Phospho-D-gluconate + H+  (cytosol)
   Genes: pgl

3. Phosphogluconate dehydrogenase (GND), EC 1.1.1.44
   6-Phospho-D-gluconate + NADP+ → CO2 + NADPH + D-Ribulose 5-phosphate  (cytosol)
   Genes: gnd

4. Ribulose 5-phosphate 3-epimerase (RPE), EC 5.1.3.1
   D-Ribulose 5-phosphate ⇌ D-Xylulose 5-phosphate  (cytosol)
   Genes: rpe

5. Transketolase (TKT1), EC 2.2.1.1
   Alpha-D-Ribose 5-phosphate + D-Xylulose 5-phosphate ⇌ Glyceraldehyde 3-phosphate + Sedoheptulose 7-phosphate  (cytosol)
   Genes: WP_005389981.1

6. Transaldolase (TALA), EC 2.2.1.2
   Glyceraldehyde 3-phosphate + Sedoheptulose 7-phosphate ⇌ D-Erythrose 4-phosphate + D-Fructose 6-phosphate  (cytosol)
   Genes: tal

7. Transketolase (TKT2), EC 2.2.1.1
   D-Erythrose 4-phosphate + D-Xylulose 5-phosphate ⇌ D-Fructose 6-phosphate + Glyceraldehyde 3-phosphate  (cytosol)
   Genes: WP_005389981.1

8. Ribose-5-phosphate isomerase (RPI), EC 5.3.1.6
   Alpha-D-Ribose 5-phosphate ⇌ D-Ribulose 5-phosphate  (cytosol)
   Genes: CGLUCO_RS09635